iML1515_NMN_ED_anaerobic (SystemsBioinformatics/CatProductsAnalysis): Glyoxylate Metabolism
Organism: Escherichia coli str. K-12 substr. MG1655
5 reactions and 4 genes.
The model file names no subsystems; reactions are grouped by the subsystem or pathway that their identifiers have in BiGG, VMH, KEGG or MetaCyc, so a group may be only a fragment of its pathway.

reaction | equation | compartment | EC | gene rule | PMID
GLYCK: Glycerate kinase | ATP + (R)-Glycerate → 3-Phospho-D-glycerate + ADP + H+ | cytosol | 2.7.1.31 | glxK | -
DHGLYH: Dehydroglycine Hydratase | Dehydroglycine + H2O + H+ → Glyoxylate + Ammonium | cytosol | - | none (spontaneous) | -
GLXCL: Glyoxalate carboligase | 2 Glyoxylate + H+ → 2-Hydroxy-3-oxopropanoate + CO2 | cytosol | 4.1.1.47 | gcl | -
GLYCLTDx: Glycolate dehydrogenase (NAD) | Glyoxylate + H+ + Nicotinamide adenine dinucleotide - reduced → Glycolate + Nicotinamide adenine dinucleotide | cytosol | 1.1.1.79, 1.1.1.26, 1.1.1.29 | ghrB or ghrA | -
GLYCLTDy: Glycolate dehydrogenase (NADP) | Glyoxylate + H+ + Nicotinamide adenine dinucleotide phosphate - reduced → Glycolate + Nicotinamide adenine dinucleotide phosphate | cytosol | 1.1.1.79 | ghrA or ghrB | -